halo_metacyc_kegg (Halo-GEM): Polyketide sugar unit biosynthesis
Organism: an organism that the file does not name
3 reactions and 2 genes.

1. S-adenosyl-L-methionine:dTDP-4-oxo-6-deoxy-D-allose 5-C-methyltransferase (R11020), EC 2.1.1.-
   dTDP-4-oxo-6-deoxy-D-allose + S-adenosyl-L-methionine <=> S-adenosyl-L-homocysteine + dTDP-4-oxo-5-C-methyl-L-rhamnose  (system)
   Genes: TD01GL003260

2. dTDP-4-oxo-2,6-dideoxy-D-allose:NADP+ 3-oxidoreductase (R11051), EC 1.1.1.-
   dTDP-3,4-dioxo-2,6-dideoxy-D-glucose + NADPH + H+ <=> dTDP-4-oxo-2,6-dideoxy-D-allose + NADP+  (system)
   Genes: TD01GL000396

3. dTDP-4-oxo-2-deoxy-beta-L-xylose:NADP+ oxidoreductase (R11474), EC 1.1.1.-
   dTDP-4-oxo-2-deoxy-alpha-D-pentos-2-ene + NADPH + H+ <=> dTDP-4-oxo-2-deoxy-beta-L-xylose + NADP+  (system)
   Genes: TD01GL000396

Genes: TD01GL003260, TD01GL000396